# Cardiolipin Biosynthesis CL(16:0/22:5(4Z,7Z,10Z,13Z,16Z)/22:6(4Z,7Z,10Z,13Z,16Z,19Z)/22:5(4Z,7Z,10Z,13Z,16Z)) (SMP0027396, PW028273)

Organism: Homo sapiens
Category: Metabolic

## Reactions
1. NADH + Dihydroxyacetone phosphate + Hydrogen Ion => NAD + Glycerol 3-phosphate; enzyme: Glycerol-3-phosphate dehydrogenase [NAD(+)], cytoplasmic (GPD1)
2. Palmityl-CoA + Glycerol 3-phosphate => Coenzyme A + LPA(16:0/0:0); enzyme: Glycerol-3-phosphate acyltransferase 1, mitochondrial (GPAM)
3. Osbondoyl-CoA + LPA(16:0/0:0) => Coenzyme A + PA(16:0/22:5(4Z,7Z,10Z,13Z,16Z)); enzyme: 1-acyl-sn-glycerol-3-phosphate acyltransferase epsilon (AGPAT5)
4. PA(16:0/22:5(4Z,7Z,10Z,13Z,16Z)) + Cytidine triphosphate => CDP-DG(16:0/22:5(4Z,7Z,10Z,13Z,16Z)) + Pyrophosphate; enzyme: Phosphatidate cytidylyltransferase 2 (CDS2); EC 2.7.7.41
5. CDP-DG(16:0/22:5(4Z,7Z,10Z,13Z,16Z)) + Glycerol 3-phosphate => Cytidine monophosphate + PGP(16:0/22:5(4Z,7Z,10Z,13Z,16Z)); enzyme: CDP-diacylglycerol--glycerol-3-phosphate 3-phosphatidyltransferase, mitochondrial (PGS1); EC 2.7.8.5
6. Water + PGP(16:0/22:5(4Z,7Z,10Z,13Z,16Z)) => PG(16:0/22:5(4Z,7Z,10Z,13Z,16Z)) + Phosphate; enzyme: Phosphatidylglycerophosphatase and protein-tyrosine phosphatase 1 (PTPMT1)
7. CDP-DG(22:6(4Z,7Z,10Z,13Z,16Z,19Z)/22:5(4Z,7Z,10Z,13Z,16Z)) + PG(16:0/22:5(4Z,7Z,10Z,13Z,16Z)) => Cytidine monophosphate + CL(16:0/22:5(4Z,7Z,10Z,13Z,16Z)/22:6(4Z,7Z,10Z,13Z,16Z,19Z)/22:5(4Z,7Z,10Z,13Z,16Z)); enzyme: Cardiolipin synthase (CRLS1)

## Linked pathways
Glycolysis via Dihydroxyacetone phosphate

## Proteins
Phosphatidate cytidylyltransferase 2 (CDS2, O95674); Cardiolipin synthase (CRLS1, Q9UJA2); CDP-diacylglycerol--glycerol-3-phosphate 3-phosphatidyltransferase, mitochondrial (PGS1, Q32NB8); Glycerol-3-phosphate acyltransferase 1, mitochondrial (GPAM, Q9HCL2); Glycerol-3-phosphate dehydrogenase [NAD(+)], cytoplasmic (GPD1, P21695); Phosphatidylglycerophosphatase and protein-tyrosine phosphatase 1 (PTPMT1, Q8WUK0); 1-acyl-sn-glycerol-3-phosphate acyltransferase epsilon (AGPAT5, Q9NUQ2)

## Metabolites
CDP-DG(16:0/22:5(4Z,7Z,10Z,13Z,16Z)); CDP-DG(22:6(4Z,7Z,10Z,13Z,16Z,19Z)/22:5(4Z,7Z,10Z,13Z,16Z)); CL(16:0/22:5(4Z,7Z,10Z,13Z,16Z)/22:6(4Z,7Z,10Z,13Z,16Z,19Z)/22:5(4Z,7Z,10Z,13Z,16Z)); Coenzyme A; Cytidine monophosphate; Cytidine triphosphate; Dihydroxyacetone phosphate; Glycerol 3-phosphate; Hydrogen Ion; LPA(16:0/0:0); NAD; NADH; Osbondoyl-CoA; PA(16:0/22:5(4Z,7Z,10Z,13Z,16Z)); PG(16:0/22:5(4Z,7Z,10Z,13Z,16Z)); PGP(16:0/22:5(4Z,7Z,10Z,13Z,16Z)); Palmityl-CoA; Phosphate; Pyrophosphate; Water

## Summary
Cardiolipin (CL) is an important component of the inner mitochondrial membrane where it constitutes about 20% of the total lipid composition. It is essential for the optimal function of numerous enzymes that are involved in mitochondrial energy metabolism. (Wikipedia) Cardiolipin biosynthesis occurs mainly in the mitochondria, but there also exists an alternative synthesis route for CDP-diacylglycerol that takes place in the endoplasmic reticulum. This second route may supplement this pathway. All membrane-localized enzymes are coloured dark green in the image. First, dihydroxyacetone phosphate (or glycerone phosphate) from glycolysis is used by the cytosolic enzyme glycerol-3-phosphate dehydrogenase [NAD(+)] to synthesize sn-glycerol 3-phosphate. Second, the mitochondrial outer membrane enzyme glycerol-3-phosphate acyltransferase esterifies an acyl-group to the sn-1 position of sn-glycerol 3-phosphate to form 1-acyl-sn-glycerol 3-phosphate (lysophosphatidic acid or LPA). Third, the enzyme 1-acyl-sn-glycerol-3-phosphate acyltransferase converts LPA into phosphatidic acid (PA or 1,2-diacyl-sn-glycerol 3-phosphate) by esterifying an acyl-group to the sn-2 position of the glycerol backbone. PA is then transferred to the inner mitochondrial membrane to continue cardiolipin synthesis. Fourth, magnesium-dependent phosphatidate cytidylyltransferase catalyzes the conversion of PA into CDP-diacylglycerol. Fifth, CDP-diacylglycerol--glycerol-3-phosphate 3-phosphatidyltransferase synthesizes phosphatidylglycerophosphate (PGP). Sixth, phosphatidylglycerophosphatase and protein-tyrosine phosphatase dephosphorylates PGP to form phosphatidylglycerol (PG). Last, cardiolipin synthase catalyzes the synthesis of cardiolipin by transferring a phosphatidyl group from a second CDP-diacylglycerol to PG. It requires a divalent metal cation cofactor.

## References
PMID 16678169, PMID 21173190, PMID 22409430, PMID 18238778, PMID 16460752, PMID 24549054, PMID 7772607, PMID 14702039, PMID 17974005